One subsystem of SRR9221938.asm1 (Gibbons-Lab/2021_microbiome_course_data), a genome-scale metabolic model of an organism or community that the file does not name: 46 reactions and 63 genes.
The model file names no subsystems; reactions are grouped by the subsystem or pathway that their identifiers have in BiGG, VMH, KEGG or MetaCyc, so a group may be only a fragment of its pathway.

- Calcium [cytosol] + Sodium [periplasm] <=> Calcium [periplasm] + Sodium [cytosol]. Calcium / sodium antiporter (1:1), no gene assigned.
- ATP [cytosol] + Fe2+ [periplasm] + H2O [cytosol] => ADP [cytosol] + Fe2+ [cytosol] + H+ [cytosol] + Phosphate [cytosol]. Iron (II) transport via ABC system (periplasm), encoded by k141_127_2 or (k141_76_6 and k141_99_94).
- Fe2+ [periplasm] => Fe2+ [cytosol]. Iron (+2) transport in via permease (no H+), encoded by k141_169_26.
- ATP [cytosol] + Fe(III)dicitrate [periplasm] + H2O [cytosol] => ADP [cytosol] + 2 Citrate [cytosol] + Iron (Fe3+) [cytosol] + H+ [cytosol] + Phosphate [cytosol]. Iron transport from ferric-dicitrate via ABC system (periplasm), encoded by k141_167_40 or (k141_167_40 and k141_167_41) or (k141_167_40 and k141_167_42) or (k141_167_40 and k141_219_12) or (k141_219_12 and k141_219_13).
- ATP [cytosol] + Fe-enterobactin [periplasm] + H2O [cytosol] => ADP [cytosol] + Fe-enterobactin [cytosol] + H+ [cytosol] + Phosphate [cytosol]. Fe-enterobactin transport via ABC system (periplasm) (EC 3.6.3.34), encoded by (k141_167_40 and k141_212_48) or (k141_212_48 and k141_245_1).
- FADH2 + 2 Fe-enterobactin => 2 Enterochelin + FAD + 2 Fe2+ + 2 H+ in the cytosol. Fe-enterobactin reduction (Fe(III)-unloading), no gene assigned.
- Enterochelin [periplasm] + H+ [periplasm] => Enterochelin [extracellular space] + H+ [cytosol]. Enterochelin transport (secretion periplasm), no gene assigned.
- 4 Fe2+ + 4 H+ + O2 => 4 Iron (Fe3+) + 2 H2O in the periplasm. Ferroxidase (EC 1.16.3.1), no gene assigned.
- ATP [cytosol] + Iron (Fe3+) [periplasm] + H2O [cytosol] => ADP [cytosol] + Iron (Fe3+) [cytosol] + H+ [cytosol] + Phosphate [cytosol]. Iron (III) transport via ABC system (periplasm to cytoplasm) (EC 3.6.3.30), encoded by k141_25_46.
- ATP [cytosol] + H2O [cytosol] + Mercury charged 2 [cytosol] => ADP [cytosol] + H+ [cytosol] + Mercury charged 2 [periplasm] + Phosphate [cytosol]. Mercury (Hg+2) ABC transporter (periplasm), encoded by k141_178_28.
- ATP [cytosol] + H2O [cytosol] + Magnesium [periplasm] => ADP [cytosol] + H+ [cytosol] + Magnesium [cytosol] + Phosphate [cytosol]. Magnesium (Mg+2) ABC transporter (ubtake, periplasm) (EC 3.6.3.2), encoded by k141_12_1 or k141_139_77 or k141_81_3.
- H+ [periplasm] + Sodium [cytosol] => H+ [cytosol] + Sodium [periplasm]. Sodium transport out via proton antiport (cytoplasm to periplasm), encoded by k141_147_6 or k141_80_88.
- Ammonium [periplasm] <=> Ammonium [cytosol]. Ammonia reversible transport (periplasm), spontaneous (no gene).
- O2 [periplasm] <=> O2 [cytosol]. O2 transport via diffusion (periplasm), spontaneous (no gene).
- H+ [periplasm] + Phosphate [periplasm] => H+ [cytosol] + Phosphate [cytosol]. Phosphate reversible transport via symport (periplasm), encoded by k141_253_3.
- Phosphate [cytosol] => Phosphate [periplasm]. Phosphate export via facillated diffusion (periplasm), encoded by k141_25_42.
- ATP [cytosol] + H2O [cytosol] + Phosphate [periplasm] => ADP [cytosol] + H+ [cytosol] + 2 Phosphate [cytosol]. Phosphate transport via ABC system (uptake, periplasm) (EC 3.6.3.27), encoded by (k141_243_11 and k141_243_9) or (k141_243_10 and k141_243_11 and k141_243_9).
- ATP [cytosol] + H2O [cytosol] + Salmochelin-S4-Fe-III [periplasm] => ADP [cytosol] + H+ [cytosol] + Phosphate [cytosol] + Salmochelin-S4-Fe-III [cytosol]. Salmochelin S4 Fe III transport via ABC system periplasm, encoded by (k141_167_40 and k141_212_48) or (k141_212_48 and k141_245_1).
- FADH2 + 2 Salmochelin-S4-Fe-III => FAD + 2 Fe2+ + 4 H+ + 2 Salmochelin-S4 in the cytosol. Salmochelin S4 Fe III reduction Fe III unloading, no gene assigned.
- H+ [periplasm] + Salmochelin-S4 [periplasm] => H+ [cytosol] + Salmochelin-S4 [extracellular space]. Salmochelin S4 transport secretion periplasm, no gene assigned.
- Selenite [extracellular space] <=> Selenite [cytosol]. Selenite transport via diffusion, cytosol, no gene assigned.
- ATP [cytosol] + H2O [cytosol] + Selenate [periplasm] => ADP [cytosol] + H+ [cytosol] + Phosphate [cytosol] + Selenate [cytosol]. Selenatenate transport via ABC system (periplasm), encoded by k141_152_5 or k141_232_16 or (k141_204_76 and k141_232_16) or (k141_204_76 and k141_84_40).
- Menaquinol 8 + Selenate => H2O + Menaquinone 8 + Selenite in the cytosol. Selenate reductase, encoded by k141_228_16.
- ATP [cytosol] + H2O [cytosol] + Thiosulfate [periplasm] => ADP [cytosol] + H+ [cytosol] + Phosphate [cytosol] + Thiosulfate [cytosol]. Thiosulfate transport via ABC system (periplasm) (EC 3.6.3.25), encoded by k141_152_5 or k141_178_38 or k141_232_16 or (k141_232_16 and k141_45_4).
- ATP [cytosol] + Cadmium [cytosol] + H2O [cytosol] => ADP [cytosol] + Cadmium [periplasm] + H+ [cytosol] + Phosphate [cytosol]. Cadmium (Cd+2) ABC transporter (periplasm) (EC 3.6.3.3, 3.6.3.46), encoded by k141_178_28.
- Cadmium [periplasm] => Cadmium [cytosol]. Cadmium (+2) transport in via permease (no H+), encoded by k141_169_26.
- Cadmium [cytosol] + H+ [periplasm] => Cadmium [periplasm] + H+ [cytosol]. Cadmium (Cd+2) transport out via proton antiport (periplasm), encoded by k141_82_10.
- ATP [cytosol] + Co2+ [cytosol] + H2O [cytosol] => ADP [cytosol] + Co2+ [periplasm] + H+ [cytosol] + Phosphate [cytosol]. Cobalt (Co+2) ABC transporter (periplasm), encoded by k141_178_28 or (k141_124_31 and k141_99_132 and k141_99_133 and k141_99_134).
- Co2+ [periplasm] => Co2+ [cytosol]. Cobalt transport in via permease (no H+), encoded by k141_169_26.
- Co2+ [cytosol] + H+ [periplasm] => Co2+ [periplasm] + H+ [cytosol]. Cobalt (Co+2) transport out via proton antiport (periplasm), encoded by k141_82_10.
- ATP [cytosol] + Co2+ [periplasm] + H2O [cytosol] => ADP [cytosol] + Co2+ [cytosol] + H+ [cytosol] + Phosphate [cytosol]. Cobalt II transport via ABC system periplasm I, encoded by (k141_124_28 and k141_124_31) or (k141_124_31 and k141_99_132 and k141_99_133 and k141_99_134).
- ATP [cytosol] + Copper [cytosol] + H2O [cytosol] => ADP [cytosol] + Copper [periplasm] + H+ [cytosol] + Phosphate [cytosol]. Copper (Cu+2) ABC transporter (periplasm) (EC 3.6.3.4), encoded by k141_139_18 or k141_178_28.
- Copper [periplasm] => Copper [cytosol]. Copper transport in via permease (no H+), encoded by k141_169_26.
- ATP [cytosol] + H2O [cytosol] + Potassium [periplasm] => ADP [cytosol] + H+ [cytosol] + Potassium [cytosol] + Phosphate [cytosol]. Potassium ABC transporter (periplasm) (EC 3.6.3.10, 3.6.3.12), encoded by (k141_197_55 and k141_197_56) or (k141_197_54 and k141_197_55 and k141_197_56) or (k141_110_9 and k141_197_54 and k141_197_55 and k141_197_56).
- H+ [periplasm] + Potassium [cytosol] => H+ [cytosol] + Potassium [periplasm]. Potassium transport out via proton antiport (periplasm), encoded by k141_147_6 or k141_175_25.
- H+ [periplasm] + Potassium [periplasm] => H+ [cytosol] + Potassium [cytosol]. Potassium transport in via proton symport (periplasm), encoded by k141_178_31 or k141_68_4 or (k141_178_31 and k141_178_32) or (k141_178_31 and k141_184_4) or (k141_121_69 and k141_178_31 and k141_178_32) or (k141_178_31 and k141_178_32 and k141_184_4) or (k141_178_31 and k141_178_32 and k141_73_4).
- H+ [periplasm] + Manganese [cytosol] => H+ [cytosol] + Manganese [periplasm]. Manganese (Mn+2) transport out via proton antiport (periplasm), encoded by k141_82_10.
- Manganese [periplasm] => Manganese [cytosol]. Manganese transport in via permease (no H+), encoded by k141_169_26.
- ATP [cytosol] + H2O [cytosol] + Manganese [periplasm] => ADP [cytosol] + H+ [cytosol] + Manganese [cytosol] + Phosphate [cytosol]. Manganese Mn2 transport via ABC system periplasm (EC 3.6.3.35), encoded by (k141_76_5 and k141_76_6) or (k141_76_6 and k141_99_94) or (k141_178_37 and k141_178_38 and k141_76_4) or (k141_178_37 and k141_76_4 and k141_76_5) or (k141_76_4 and k141_76_5 and k141_76_6).
- ATP [cytosol] + H2O [cytosol] + Nickel [cytosol] => ADP [cytosol] + H+ [cytosol] + Nickel [periplasm] + Phosphate [cytosol]. Nickle (Ni+2) ABC transporter (periplasm) (EC 3.6.3.24), encoded by k141_178_28 or k141_84_50 or k141_84_70.
- ATP [cytosol] + H2O [cytosol] + Nickel [periplasm] => ADP [cytosol] + H+ [cytosol] + Nickel [cytosol] + Phosphate [cytosol]. Nickel transport via ABC system (uptake, periplasm) (EC 3.6.3.24), encoded by k141_124_28 or k141_139_77 or (k141_184_19 and k141_212_26) or (k141_124_31 and k141_99_132 and k141_99_133 and k141_99_134) or (k141_121_69 and k141_121_70 and k141_84_66 and k141_84_67 and k141_84_68) or (k141_121_69 and k141_137_10 and k141_34_30 and k141_84_66 and k141_84_67) or (k141_121_69 and k141_27_7 and k141_84_66 and k141_84_67 and k141_84_68) or (k141_221_5 and k141_84_50 and k141_84_66 and k141_84_68 and k141_84_70).
- H+ [periplasm] + Nickel [cytosol] => H+ [cytosol] + Nickel [periplasm]. Nickle (Ni+2) transport out via proton antiport (periplasm), encoded by k141_82_10.
- ATP [cytosol] + H2O [cytosol] + Zinc [cytosol] => ADP [cytosol] + H+ [cytosol] + Phosphate [cytosol] + Zinc [periplasm]. Zinc (Zn+2) ABC transporter, efflux (periplasm) (EC 3.6.3.5), encoded by k141_178_28.
- Zinc [periplasm] => Zinc [cytosol]. Zinc transport in via permease (no H+), encoded by k141_169_26.
- H+ [periplasm] + Zinc [cytosol] => H+ [cytosol] + Zinc [periplasm]. Zinc (Zn+2) transport out via proton antiport (periplasm), encoded by k141_82_10.
- ATP [cytosol] + H2O [cytosol] + Zinc [periplasm] => ADP [cytosol] + H+ [cytosol] + Phosphate [cytosol] + Zinc [cytosol]. Zinc (Zn+2) transport via ABC system (periplasm) (EC 3.6.3.5), encoded by k141_76_6 or (k141_178_37 and k141_178_38) or (k141_178_38 and k141_76_6) or (k141_76_4 and k141_76_5) or (k141_178_37 and k141_178_38 and k141_76_4) or (k141_76_4 and k141_76_5 and k141_76_6).

Genes: k141_178_28, k141_82_10, k141_169_26, k141_124_31, k141_99_132, k141_99_133, k141_99_134, k141_139_18, k141_124_28, k141_127_2, k141_76_6, k141_99_94, k141_167_40, k141_167_41, k141_167_42, k141_219_12, k141_219_13, k141_25_46, k141_212_48, k141_245_1, k141_197_55, k141_197_56, k141_197_54, k141_110_9, k141_178_31, k141_68_4, k141_178_32, k141_184_4, k141_121_69, k141_73_4, k141_147_6, k141_175_25, k141_12_1, k141_139_77, k141_81_3, k141_76_5, k141_178_37, k141_178_38, k141_76_4, k141_80_88, k141_84_50, k141_84_70, k141_184_19, k141_212_26, k141_121_70, k141_84_66, k141_84_67, k141_84_68, k141_137_10, k141_34_30, k141_27_7, k141_221_5, k141_253_3, k141_25_42, k141_243_11, k141_243_9, k141_243_10, k141_228_16, k141_152_5, k141_232_16, k141_204_76, k141_84_40, k141_45_4

Subsystem: Inorganic Ion Transport and Metabolism